AGORA 1.03 Yersinia enterocolitica subsp. enterocolitica 8081: Glycerophospholipid metabolism (part 1 of 2)
Organism: Yersinia enterocolitica subsp. enterocolitica 8081
190 reactions and 27 genes.

1. 14-methyl-hexa-decanoyl-ACP[acyl-carrier-protein] transferase
   14-methyl-hexa-decanoyl-ACP + Coenzyme A <=> acyl carrier protein + fa12coa,Anteiso-C17:0 CoA Anteisoheptadecanoyl-CoA  (cytosol)
   Genes: g.26596.CDS.1136

2. 2-methylbutanoyl-CoA[acyl-carrier-protein] transferase
   2-methylbutanoyl-CoA(4-) + acyl carrier protein <=> 2-methylbutanoyl-ACP,2-methylbutyryl-ACP + Coenzyme A  (cytosol)
   Genes: g.26596.CDS.1136

3. 12-methyl-tetra-decanoyl-ACP[acyl-carrier-protein] transferase
   12-methyl-tetra-decanoyl-ACP + Coenzyme A <=> acyl carrier protein + fa4coa,Anteiso-C15:0 CoA Anteisopentadecanoyl-CoA  (cytosol)
   Genes: g.26596.CDS.1136

4. 2-methylpropionyl-CoA[acyl-carrier-protein] transferase
   acyl carrier protein + isobutyryl-CoA(4-) <=> 2-methylpropionyl-ACP,isobutyryl-ACP + Coenzyme A  (cytosol)
   Genes: g.26596.CDS.1136

5. 14-methyl-pentadecanoyl-ACP[acyl-carrier-protein] transferase
   14-methyl-pentadecanoyl-ACP + Coenzyme A <=> acyl carrier protein + fa6coa,Iso-C16:0 CoA Isohexadecanoyl-CoA  (cytosol)
   Genes: g.26596.CDS.1136

6. 15-methyl-hexa-decanoyl-ACP[acyl-carrier-protein] transferase
   15-methyl-hexa-decanoyl-ACP + Coenzyme A <=> acyl carrier protein + fa11coa, Iso-C17:0 CoA Isoheptadecanoyl-CoA  (cytosol)
   Genes: g.26596.CDS.1136

7. 13-methyl-tetra-decanoyl-ACP[acyl-carrier-protein] transferase
   13-methyl-tetra-decanoyl-ACP + Coenzyme A <=> acyl carrier protein + fa3coa,Iso-C15:0 CoA Isopentadecanoyl-CoA  (cytosol)
   Genes: g.26596.CDS.1136

8. 12-methyl-tridecanoyl-ACP[acyl-carrier-protein] transferase
   12-methyl-tridecanoyl-ACP + Coenzyme A <=> acyl carrier protein + fa1coa,Iso-C14:0 CoA Isotetradecanoyl-CoA  (cytosol)
   Genes: g.26596.CDS.1136

9. 3-methylbutanoyl-CoA[acyl-carrier-protein] transferase
   acyl carrier protein + Isovaleryl-CoA <=> 3-methylbutanoyl-ACP,isovaleryl-ACP + Coenzyme A  (cytosol)
   Genes: g.26596.CDS.1136

10. hexadecanoyl-ACP[acyl-carrier-protein] transferase
   Coenzyme A + Palmitoyl-ACP (n-C16:0ACP) <=> acyl carrier protein + Palmitoyl-CoA (n-C16:0CoA)  (cytosol)
   Genes: g.26596.CDS.1136

11. stearyl-ACP[acyl-carrier-protein] transferase
   Coenzyme A + Octadecanoyl-ACP (n-C18:0ACP) <=> acyl carrier protein + Stearoyl-CoA (n-C18:0CoA)  (cytosol)
   Genes: g.26596.CDS.1136

12. tetradecanoyl-ACP[acyl-carrier-protein] transferase
   Coenzyme A + Myristoyl-ACP (n-C14:0ACP) <=> acyl carrier protein + Tetradecanoyl-CoA (n-C14:0CoA)  (cytosol)
   Genes: g.26596.CDS.1136

13. myristoyl-1-acylglycerol-3-phosphate O-acyltransferase
   1-tetradecanoyl-sn-glycerol 3-phosphate + Tetradecanoyl-CoA (n-C14:0CoA) => Coenzyme A + 1,2-ditetradecanoyl-sn-glycerol 3-phosphate  (cytosol)
   Genes: g.26596.CDS.3049

14. CDP-diacylglycerol synthetase (n-C14:0), EC 2.7.7.41
   CTP + proton + 1,2-ditetradecanoyl-sn-glycerol 3-phosphate => CDP-1,2-ditetradecanoylglycerol + Diphosphate  (cytosol)
   Genes: g.26596.CDS.3723

15. CDP-Diacylglycerol pyrophostatase (n-C14:0), EC 3.6.1.26
   CDP-1,2-ditetradecanoylglycerol + Water => CMP + 2 proton + 1,2-ditetradecanoyl-sn-glycerol 3-phosphate  (cytosol)
   Genes: g.26596.CDS.4021

16. Phosphatidylglycerol synthase (n-C14:0)
   CDP-1,2-ditetradecanoylglycerol + Glycerol 3-phosphate => CMP + proton + Phosphatidylglycerophosphate (ditetradecanoyl, n-C14:0)  (cytosol)
   Genes: g.26596.CDS.1964

17. phosphatidylglycerol phosphate phosphatase (n-C14:0)
   Water + Phosphatidylglycerophosphate (ditetradecanoyl, n-C14:0) => Phosphatidylglycerol (ditetradecanoyl, n-C14:0) + hydrogenphosphate  (cytosol)
   Genes: g.26596.CDS.3376 or g.26596.CDS.2809

18. myristoyl-cardiolipin synthase
   2 Phosphatidylglycerol (ditetradecanoyl, n-C14:0) <=> cardiolipin (tetratetradecanoyl, n-C14:0) + Glycerol  (cytosol)
   Genes: g.26596.CDS.2511

19. palmitoyl-cardiolipin synthase
   2 Phosphatidylglycerol (dihexadecanoyl, n-C16:0) <=> cardiolipin (tetrahexadecanoyl, n-C16:0) + Glycerol  (cytosol)
   Genes: g.26596.CDS.2511

20. stearoyl-cardiolipin synthase
   2 Phosphatidylglycerol (dioctadecanoyl, n-C18:0) <=> cardiolipin (tetraoctadecanoyl, n-C18:0) + Glycerol  (cytosol)
   Genes: g.26596.CDS.2511

21. anteisopentadecanoyl-cardiolipin synthase
   2 Phosphatidylglycerol (12-methyl-tetradecanoyl, anteiso-C15) <=> cardiolipin (12-methyl-tetradecanoyl, anteiso-C15) + Glycerol  (cytosol)
   Genes: g.26596.CDS.2511

22. anteisoheptadecanoyl-cardiolipin synthase
   2 Phosphatidylglycerol (14-methyl-hexadecanoyl, anteiso-C17) <=> cardiolipin (14-methyl-hexadecanoyl, anteiso-C17) + Glycerol  (cytosol)
   Genes: g.26596.CDS.2511

23. isotetradecanoyl-cardiolipin synthase
   2 Phosphatidylglycerol (12-methyltridecanoyl, iso-C14) <=> cardiolipin (12-methyl-tridecanoyl, iso-C14) + Glycerol  (cytosol)
   Genes: g.26596.CDS.2511

24. isopentadecanoyl-cardiolipin synthase
   2 Phosphatidylglycerol (13-methyltetradecanoyl, iso-C15) <=> cardiolipin (13-methyl-tetradecanoyl, iso-C15) + Glycerol  (cytosol)
   Genes: g.26596.CDS.2511

25. isohexadecanoyl-cardiolipin synthase
   2 Phosphatidylglycerol (14-methylpentadecanoyl, iso-C16) <=> cardiolipin (14-methyl-pentadecanoyl, iso-C16) + Glycerol  (cytosol)
   Genes: g.26596.CDS.2511

26. isoheptadecanoyl-cardiolipin synthase
   2 Phosphatidylglycerol (15-methyl-hexadecanoyl, iso-C17) <=> cardiolipin (15-methyl-hexadecanoyl, iso-C17) + Glycerol  (cytosol)
   Genes: g.26596.CDS.2511

27. Glycerol dehydrogenase, EC 1.1.1.6
   Glycerol + Nicotinamide adenine dinucleotide => glycerone + proton + Nicotinamide adenine dinucleotide - reduced  (cytosol)
   Genes: (g.26596.CDS.135 or g.26596.CDS.2779) or (g.26596.CDS.2779 or g.26596.CDS.135)

28. Glycerol Kinase, EC 2.7.1.30
   ATP + Glycerol => ADP + Glycerol 3-phosphate + proton  (cytosol)
   Genes: g.26596.CDS.457

29. glycerol-3-phosphate acyltransferase (C12:0), EC 2.3.1.15
   Dodecanoyl-ACP (n-C12:0ACP) + Glycerol 3-phosphate => 1-acyl-sn-glycerol 3-phosphate(2-) + acyl carrier protein  (cytosol)
   Genes: g.26596.CDS.4288 or (g.26596.CDS.1395 and g.26596.CDS.3463)

30. 1-tetradecanoyl-sn-glycerol 3-phosphate O-acyltransferase (n-C12:0), EC 2.3.1.51
   1-acyl-sn-glycerol 3-phosphate(2-) + Dodecanoyl-ACP (n-C12:0ACP) => acyl carrier protein + 1,2-didodecanoyl-sn-glycerol 3-phosphate  (cytosol)
   Genes: g.26596.CDS.3049

31. CDP-diacylglycerol synthetase (n-C12:0), EC 2.7.7.41
   CTP + proton + 1,2-didodecanoyl-sn-glycerol 3-phosphate => CDP-1,2-didodecanoylglycerol + Diphosphate  (cytosol)
   Genes: g.26596.CDS.3723

32. CDP-Diacylglycerol pyrophostatase (n-C12:0), EC 3.6.1.26
   CDP-1,2-didodecanoylglycerol + Water => CMP + 2 proton + 1,2-didodecanoyl-sn-glycerol 3-phosphate  (cytosol)
   Genes: g.26596.CDS.4021

33. Phosphatidylglycerol synthase (n-C12:0), EC 2.7.8.5
   CDP-1,2-didodecanoylglycerol + Glycerol 3-phosphate => CMP + proton + Phosphatidylglycerophosphate (didodecanoyl, n-C12:0)  (cytosol)
   Genes: g.26596.CDS.1964

34. phosphatidylglycerol phosphate phosphatase (n-C14:0), EC 3.1.3.27
   Water + Phosphatidylglycerophosphate (didodecanoyl, n-C12:0) => Phosphatidylglycerol (didodecanoyl, n-C12:0) + hydrogenphosphate  (cytosol)
   Genes: g.26596.CDS.3376 or g.26596.CDS.2809

35. Phosphatidylserine syntase (n-C12:0), EC 2.7.8.8
   CDP-1,2-didodecanoylglycerol + L-serine => CMP + proton + phosphatidylserine (didodecanoyl, n-C12:0)  (cytosol)
   Genes: g.26596.CDS.3728

36. Phosphatidylserine decarboxylase (n-C12:0), EC 4.1.1.65
   proton + phosphatidylserine (didodecanoyl, n-C12:0) => carbon dioxide + phosphatidylethanolamine (didodecanoyl, n-C12:0)  (cytosol)
   Genes: g.26596.CDS.119

37. Lysophospholipase L1 (2-acylglycerophosphotidate, n-C12:0)
   1-acyl-sn-glycerol 3-phosphate(2-) + Water => laurate + Glycerol 3-phosphate + proton  (cytosol)
   Genes: g.26596.CDS.149

38. glycerol-3-phosphate acyltransferase (C14:0), EC 2.3.1.15
   Glycerol 3-phosphate + Myristoyl-ACP (n-C14:0ACP) => 1-tetradecanoyl-sn-glycerol 3-phosphate + acyl carrier protein  (cytosol)
   Genes: g.26596.CDS.4288 or (g.26596.CDS.1395 and g.26596.CDS.3463)

39. 1-tetradecanoyl-sn-glycerol 3-phosphate O-acyltransferase (n-C14:0), EC 2.3.1.51
   1-tetradecanoyl-sn-glycerol 3-phosphate + Myristoyl-ACP (n-C14:0ACP) => acyl carrier protein + 1,2-ditetradecanoyl-sn-glycerol 3-phosphate  (cytosol)
   Genes: g.26596.CDS.3049

40. Lysophospholipase L1 (2-acylglycerophosphotidate, n-C14:0)
   1-tetradecanoyl-sn-glycerol 3-phosphate + Water => Glycerol 3-phosphate + proton + tetradecanoate (n-C14:0)  (cytosol)
   Genes: g.26596.CDS.149

41. glycerol-3-phosphate acyltransferase (C14:1), EC 2.3.1.15
   Glycerol 3-phosphate + cis-tetradec-7-enoyl-[acyl-carrier protein] (n-C14:1) => 1-tetradec-7-enoyl-sn-glycerol 3-phosphate + acyl carrier protein  (cytosol)
   Genes: g.26596.CDS.4288 or (g.26596.CDS.3463 and g.26596.CDS.1395)

42. 1-tetradec-7-enoyl-sn-glycerol 3-phosphate O-acyltransferase (n-C14:1), EC 2.3.1.51
   1-tetradec-7-enoyl-sn-glycerol 3-phosphate + cis-tetradec-7-enoyl-[acyl-carrier protein] (n-C14:1) => acyl carrier protein + 1,2-ditetradec-7-enoyl-sn-glycerol 3-phosphate  (cytosol)
   Genes: g.26596.CDS.3049

43. CDP-diacylglycerol synthetase (n-C14:1), EC 2.7.7.41
   CTP + proton + 1,2-ditetradec-7-enoyl-sn-glycerol 3-phosphate => CDP-1,2-ditetradec-7-enoylglycerol + Diphosphate  (cytosol)
   Genes: g.26596.CDS.3723

44. CDP-Diacylglycerol pyrophostatase (n-C14:1), EC 3.6.1.26
   CDP-1,2-ditetradec-7-enoylglycerol + Water => CMP + 2 proton + 1,2-ditetradec-7-enoyl-sn-glycerol 3-phosphate  (cytosol)
   Genes: g.26596.CDS.4021

45. Phosphatidylglycerol synthase (n-C14:1)
   CDP-1,2-ditetradec-7-enoylglycerol + Glycerol 3-phosphate => CMP + proton + Phosphatidylglycerophosphate (ditetradec-7-enoyl, n-C14:1)  (cytosol)
   Genes: g.26596.CDS.1964

46. phosphatidylglycerol phosphate phosphatase (n-C14:1)
   Water + Phosphatidylglycerophosphate (ditetradec-7-enoyl, n-C14:1) => Phosphatidylglycerol (ditetradec-7-enoyl, n-C14:1) + hydrogenphosphate  (cytosol)
   Genes: g.26596.CDS.3376 or g.26596.CDS.2809

47. Phosphatidylserine syntase (n-C14:1)
   CDP-1,2-ditetradec-7-enoylglycerol + L-serine => CMP + proton + phosphatidylserine (ditetradec-7-enoyl, n-C14:1)  (cytosol)
   Genes: g.26596.CDS.3728

48. Phosphatidylserine decarboxylase (n-C14:1)
   proton + phosphatidylserine (ditetradec-7-enoyl, n-C14:1) => carbon dioxide + phosphatidylethanolamine (ditetradec-7-enoyl, n-C14:1)  (cytosol)
   Genes: g.26596.CDS.119

49. Lysophospholipase L1 (2-acylglycerophosphotidate, n-C14:1)
   1-tetradec-7-enoyl-sn-glycerol 3-phosphate + Water => Glycerol 3-phosphate + proton + tetradecenoate (n-C14:1)  (cytosol)
   Genes: g.26596.CDS.149

50. glycerol-3-phosphate acyltransferase (C16:0), EC 2.3.1.15
   Glycerol 3-phosphate + Palmitoyl-ACP (n-C16:0ACP) => 1-hexadecanoyl-sn-glycerol 3-phosphate + acyl carrier protein  (cytosol)
   Genes: g.26596.CDS.4288 or (g.26596.CDS.1395 and g.26596.CDS.3463)

51. palmitoyl-1-acylglycerol-3-phosphate O-acyltransferase
   1-hexadecanoyl-sn-glycerol 3-phosphate + Palmitoyl-CoA (n-C16:0CoA) => Coenzyme A + 1,2-dihexadecanoyl-sn-glycerol 3-phosphate  (cytosol)
   Genes: g.26596.CDS.3049

52. CDP-diacylglycerol synthetase (n-C16:0), EC 2.7.7.41
   CTP + proton + 1,2-dihexadecanoyl-sn-glycerol 3-phosphate => CDP-1,2-dihexadecanoylglycerol + Diphosphate  (cytosol)
   Genes: g.26596.CDS.3723

53. CDP-Diacylglycerol pyrophostatase (n-C16:0), EC 3.6.1.26
   CDP-1,2-dihexadecanoylglycerol + Water => CMP + 2 proton + 1,2-dihexadecanoyl-sn-glycerol 3-phosphate  (cytosol)
   Genes: g.26596.CDS.4021

54. Phosphatidylglycerol synthase (n-C16:0), EC 2.7.8.5
   CDP-1,2-dihexadecanoylglycerol + Glycerol 3-phosphate => CMP + proton + Phosphatidylglycerophosphate (dihexadecanoyl, n-C16:0)  (cytosol)
   Genes: g.26596.CDS.1964

55. phosphatidylglycerol phosphate phosphatase (n-C16:0), EC 3.1.3.27
   Water + Phosphatidylglycerophosphate (dihexadecanoyl, n-C16:0) => Phosphatidylglycerol (dihexadecanoyl, n-C16:0) + hydrogenphosphate  (cytosol)
   Genes: g.26596.CDS.3376 or g.26596.CDS.2809

56. Phosphatidylserine syntase (n-C16:0), EC 2.7.8.8
   CDP-1,2-dihexadecanoylglycerol + L-serine => CMP + proton + phosphatidylserine (dihexadecanoyl, n-C16:0)  (cytosol)
   Genes: g.26596.CDS.3728

57. Phosphatidylserine decarboxylase (n-C16:0), EC 4.1.1.65
   proton + phosphatidylserine (dihexadecanoyl, n-C16:0) => carbon dioxide + phosphatidylethanolamine (dihexadecanoyl, n-C16:0)  (cytosol)
   Genes: g.26596.CDS.119

58. 1-hexadecanoyl-sn-glycerol 3-phosphate O-acyltransferase (n-C16:0), EC 2.3.1.51
   1-hexadecanoyl-sn-glycerol 3-phosphate + Palmitoyl-ACP (n-C16:0ACP) => acyl carrier protein + 1,2-dihexadecanoyl-sn-glycerol 3-phosphate  (cytosol)
   Genes: g.26596.CDS.3049

59. Lysophospholipase L1 (2-acylglycerophosphotidate, n-C16:0)
   1-hexadecanoyl-sn-glycerol 3-phosphate + Water => Glycerol 3-phosphate + proton + Hexadecanoate (n-C16:0)  (cytosol)
   Genes: g.26596.CDS.149

60. glycerol-3-phosphate acyltransferase (C16:1), EC 2.3.1.15
   Glycerol 3-phosphate + cis-hexadec-9-enoyl-[acyl-carrier protein] (n-C16:1) => 1-hexadec-9-enoyl-sn-glycerol 3-phosphate + acyl carrier protein  (cytosol)
   Genes: g.26596.CDS.4288 or (g.26596.CDS.3463 and g.26596.CDS.1395)

61. 1-hexadec-7-enoyl-sn-glycerol 3-phosphate O-acyltransferase (n-C16:1), EC 2.3.1.51
   1-hexadec-9-enoyl-sn-glycerol 3-phosphate + cis-hexadec-9-enoyl-[acyl-carrier protein] (n-C16:1) => acyl carrier protein + 1,2-dihexadec-9-enoyl-sn-glycerol 3-phosphate  (cytosol)
   Genes: g.26596.CDS.3049

62. CDP-diacylglycerol synthetase (n-C16:1), EC 2.7.7.41
   CTP + proton + 1,2-dihexadec-9-enoyl-sn-glycerol 3-phosphate => CDP-1,2-dihexadec-9-enoylglycerol + Diphosphate  (cytosol)
   Genes: g.26596.CDS.3723

63. CDP-Diacylglycerol pyrophostatase (n-C16:1), EC 3.6.1.26
   CDP-1,2-dihexadec-9-enoylglycerol + Water => CMP + 2 proton + 1,2-dihexadec-9-enoyl-sn-glycerol 3-phosphate  (cytosol)
   Genes: g.26596.CDS.4021

64. Phosphatidylglycerol synthase (n-C16:1), EC 2.7.8.5
   CDP-1,2-dihexadec-9-enoylglycerol + Glycerol 3-phosphate => CMP + proton + Phosphatidylglycerophosphate (dihexadec-9-enoyl, n-C16:1)  (cytosol)
   Genes: g.26596.CDS.1964

65. phosphatidylglycerol phosphate phosphatase (n-C16:1), EC 3.1.3.27
   Water + Phosphatidylglycerophosphate (dihexadec-9-enoyl, n-C16:1) => Phosphatidylglycerol (dihexadec-9-enoyl, n-C16:1) + hydrogenphosphate  (cytosol)
   Genes: g.26596.CDS.3376 or g.26596.CDS.2809

66. Phosphatidylserine syntase (n-C16:1), EC 2.7.8.8
   CDP-1,2-dihexadec-9-enoylglycerol + L-serine => CMP + proton + phosphatidylserine (dihexadec-9-enoyl, n-C16:1)  (cytosol)
   Genes: g.26596.CDS.3728

67. Phosphatidylserine decarboxylase (n-C16:1), EC 4.1.1.65
   proton + phosphatidylserine (dihexadec-9-enoyl, n-C16:1) => carbon dioxide + phosphatidylethanolamine (dihexadec-9enoyl, n-C16:1)  (cytosol)
   Genes: g.26596.CDS.119

68. Lysophospholipase L1 (2-acylglycerophosphotidate, n-C16:1)
   1-hexadec-9-enoyl-sn-glycerol 3-phosphate + Water => Glycerol 3-phosphate + proton + Hexadecenoate (n-C16:1)  (cytosol)
   Genes: g.26596.CDS.149

69. glycerol-3-phosphate acyltransferase (C18:0), EC 2.3.1.15
   Glycerol 3-phosphate + Octadecanoyl-ACP (n-C18:0ACP) => 1-octadecanoyl-sn-glycerol 3-phosphate + acyl carrier protein  (cytosol)
   Genes: g.26596.CDS.4288 or (g.26596.CDS.3463 and g.26596.CDS.1395)

70. stearoyl-1-acylglycerol-3-phosphate O-acyltransferase
   1-octadecanoyl-sn-glycerol 3-phosphate + Stearoyl-CoA (n-C18:0CoA) => Coenzyme A + 1,2-dioctadecanoyl-sn-glycerol 3-phosphate  (cytosol)
   Genes: g.26596.CDS.3049

71. CDP-diacylglycerol synthetase (n-C18:0), EC 2.7.7.41
   CTP + proton + 1,2-dioctadecanoyl-sn-glycerol 3-phosphate => CDP-1,2-dioctadecanoylglycerol + Diphosphate  (cytosol)
   Genes: g.26596.CDS.3723

72. CDP-Diacylglycerol pyrophostatase (n-C18:0), EC 3.6.1.26
   CDP-1,2-dioctadecanoylglycerol + Water => CMP + 2 proton + 1,2-dioctadecanoyl-sn-glycerol 3-phosphate  (cytosol)
   Genes: g.26596.CDS.4021

73. Phosphatidylglycerol synthase (n-C18:0), EC 2.7.8.5
   CDP-1,2-dioctadecanoylglycerol + Glycerol 3-phosphate => CMP + proton + Phosphatidylglycerophosphate (dioctadecanoyl, n-C18:0)  (cytosol)
   Genes: g.26596.CDS.1964

74. phosphatidylglycerol phosphate phosphatase (n-C18:0), EC 3.1.3.27
   Water + Phosphatidylglycerophosphate (dioctadecanoyl, n-C18:0) => Phosphatidylglycerol (dioctadecanoyl, n-C18:0) + hydrogenphosphate  (cytosol)
   Genes: g.26596.CDS.3376 or g.26596.CDS.2809

75. Phosphatidylserine syntase (n-C18:0), EC 2.7.8.8
   CDP-1,2-dioctadecanoylglycerol + L-serine => CMP + proton + phosphatidylserine (dioctadecanoyl, n-C18:0)  (cytosol)
   Genes: g.26596.CDS.3728

76. Phosphatidylserine decarboxylase (n-C18:0), EC 4.1.1.65
   proton + phosphatidylserine (dioctadecanoyl, n-C18:0) => carbon dioxide + phosphatidylethanolamine (dioctadecanoyl, n-C18:0)  (cytosol)
   Genes: g.26596.CDS.119

77. 1-octadecanoyl-sn-glycerol 3-phosphate O-acyltransferase (n-C18:0), EC 2.3.1.51
   1-octadecanoyl-sn-glycerol 3-phosphate + Octadecanoyl-ACP (n-C18:0ACP) => acyl carrier protein + 1,2-dioctadecanoyl-sn-glycerol 3-phosphate  (cytosol)
   Genes: g.26596.CDS.3049

78. Lysophospholipase L1 (2-acylglycerophosphotidate, n-C18:0)
   1-octadecanoyl-sn-glycerol 3-phosphate + Water => Glycerol 3-phosphate + proton + octadecanoate (n-C18:0)  (cytosol)
   Genes: g.26596.CDS.149

79. glycerol-3-phosphate acyltransferase (C18:1), EC 2.3.1.15
   Glycerol 3-phosphate + cis-octadec-11-enoyl-[acyl-carrier protein] (n-C18:1) => 1-octadec-11-enoyl-sn-glycerol 3-phosphate + acyl carrier protein  (cytosol)
   Genes: g.26596.CDS.4288 or (g.26596.CDS.3463 and g.26596.CDS.1395)

80. 1-octadec-7-enoyl-sn-glycerol 3-phosphate O-acyltransferase (n-C18:1), EC 2.3.1.51
   1-octadec-11-enoyl-sn-glycerol 3-phosphate + cis-octadec-11-enoyl-[acyl-carrier protein] (n-C18:1) => acyl carrier protein + 1,2-dioctadec-11-enoyl-sn-glycerol 3-phosphate  (cytosol)
   Genes: g.26596.CDS.3049

81. CDP-diacylglycerol synthetase (n-C18:1), EC 2.7.7.41
   CTP + proton + 1,2-dioctadec-11-enoyl-sn-glycerol 3-phosphate => CDP-1,2-dioctadec-11-enoylglycerol + Diphosphate  (cytosol)
   Genes: g.26596.CDS.3723

82. CDP-Diacylglycerol pyrophostatase (n-C18:1), EC 3.6.1.26
   CDP-1,2-dioctadec-11-enoylglycerol + Water => CMP + 2 proton + 1,2-dioctadec-11-enoyl-sn-glycerol 3-phosphate  (cytosol)
   Genes: g.26596.CDS.4021

83. Phosphatidylglycerol synthase (n-C18:1), EC 2.7.8.5
   CDP-1,2-dioctadec-11-enoylglycerol + Glycerol 3-phosphate => CMP + proton + Phosphatidylglycerophosphate (dioctadec-11-enoyl, n-C18:1)  (cytosol)
   Genes: g.26596.CDS.1964

84. phosphatidylglycerol phosphate phosphatase (n-C18:1), EC 3.1.3.27
   Water + Phosphatidylglycerophosphate (dioctadec-11-enoyl, n-C18:1) => Phosphatidylglycerol (dioctadec-11-enoyl, n-C18:1) + hydrogenphosphate  (cytosol)
   Genes: g.26596.CDS.3376 or g.26596.CDS.2809

85. Phosphatidylserine syntase (n-C18:1), EC 2.7.8.8
   CDP-1,2-dioctadec-11-enoylglycerol + L-serine => CMP + proton + phosphatidylserine (dioctadec-11-enoyl, n-C18:1)  (cytosol)
   Genes: g.26596.CDS.3728

86. Phosphatidylserine decarboxylase (n-C18:1), EC 4.1.1.65
   proton + phosphatidylserine (dioctadec-11-enoyl, n-C18:1) => carbon dioxide + phosphatidylethanolamine (dioctadec-11-enoyl, n-C18:1)  (cytosol)
   Genes: g.26596.CDS.119

87. Lysophospholipase L1 (2-acylglycerophosphotidate, n-C18:1)
   1-octadec-11-enoyl-sn-glycerol 3-phosphate + Water => Glycerol 3-phosphate + proton + octadecenoate (n-C18:1)  (cytosol)
   Genes: g.26596.CDS.149

88. anteisopentadecanoyl-glycerol-3-phosphate O-acyltransferase
   fa4coa,Anteiso-C15:0 CoA Anteisopentadecanoyl-CoA + Glycerol 3-phosphate + proton => 1-anteisopentadecanoyl-sn-glycerol 3-phosphate (12-methyl-tetradecanoyl, anteiso-C15) + Coenzyme A  (cytosol)
   Genes: g.26596.CDS.4288 or (g.26596.CDS.1395 and g.26596.CDS.3463)

89. anteisopentadecanoyl-1-acylglycerol-3-phosphate O-acyltransferase
   1-anteisopentadecanoyl-sn-glycerol 3-phosphate (12-methyl-tetradecanoyl, anteiso-C15) + fa4coa,Anteiso-C15:0 CoA Anteisopentadecanoyl-CoA => Coenzyme A + proton + 1,2-dianteisopentadecanoyl-sn-glycerol 3-phosphate (12-methyl-tetradecanoyl, anteiso-C15)  (cytosol)
   Genes: g.26596.CDS.3049

90. anteisopentadecanoyl-phosphatidate cytidylyltransferase
   CTP + proton + 1,2-dianteisopentadecanoyl-sn-glycerol 3-phosphate (12-methyl-tetradecanoyl, anteiso-C15) => CDP-1,2-dianteisopentadecanoylglycerol (12-methyl-tetradecanoyl, anteiso-C15) + Diphosphate  (cytosol)
   Genes: g.26596.CDS.3723

91. anteisopentadecanoyl-CDPdiacylglycerolsn-glycerol-3-phosphate 3-phosphatidyltransferase
   CDP-1,2-dianteisopentadecanoylglycerol (12-methyl-tetradecanoyl, anteiso-C15) + Glycerol 3-phosphate => CMP + proton + Phosphatidylglycerophosphate (12-methyl-tetradecanoyl, anteiso-C15)  (cytosol)
   Genes: g.26596.CDS.1964

92. anteisopentadecanoyl-Phosphatidylglycerophosphate phosphohydrolase
   Water + Phosphatidylglycerophosphate (12-methyl-tetradecanoyl, anteiso-C15) => Phosphatidylglycerol (12-methyl-tetradecanoyl, anteiso-C15) + hydrogenphosphate  (cytosol)
   Genes: g.26596.CDS.3376 or g.26596.CDS.2809

93. anteisopentadecanoyl-CDPdiacylglycerol-serine O-phosphatidyltransferase
   CDP-1,2-dianteisopentadecanoylglycerol (12-methyl-tetradecanoyl, anteiso-C15) + L-serine => CMP + proton + Phosphatidylserine (12-methyl-tetradecanoyl, anteiso-C15)  (cytosol)
   Genes: g.26596.CDS.3728

94. anteisopentadecanoyl-phosphatidylserine decarboxylase
   proton + Phosphatidylserine (12-methyl-tetradecanoyl, anteiso-C15) => carbon dioxide + Phosphatidylethanolamine (12-methyl-tetradecanoyl, anteiso-C15)  (cytosol)
   Genes: g.26596.CDS.119

95. anteisoheptadecanoyl-glycerol-3-phosphate O-acyltransferase
   fa12coa,Anteiso-C17:0 CoA Anteisoheptadecanoyl-CoA + Glycerol 3-phosphate => 1-anteisoheptadecanoyl-sn-glycerol 3-phosphate (14-methyl-hexadecanoyl, anteiso-C17) + Coenzyme A  (cytosol)
   Genes: g.26596.CDS.4288 or (g.26596.CDS.3463 and g.26596.CDS.1395)

96. anteisoheptadecanoyl-1-acylglycerol-3-phosphate O-acyltransferase
   1-anteisoheptadecanoyl-sn-glycerol 3-phosphate (14-methyl-hexadecanoyl, anteiso-C17) + fa12coa,Anteiso-C17:0 CoA Anteisoheptadecanoyl-CoA => Coenzyme A + 1,2-dianteisoheptadecanoyl-sn-glycerol 3-phosphate (14-methyl-hexadecanoyl, anteiso-C17)  (cytosol)
   Genes: g.26596.CDS.3049

97. anteisoheptadecanoyl-phosphatidate cytidylyltransferase
   CTP + proton + 1,2-dianteisoheptadecanoyl-sn-glycerol 3-phosphate (14-methyl-hexadecanoyl, anteiso-C17) => CDP-1,2-dianteisoheptadecanoylglycerol (14-methyl-hexadecanoyl, anteiso-C17) + Diphosphate  (cytosol)
   Genes: g.26596.CDS.3723

98. anteisoheptadecanoyl-CDPdiacylglycerolsn-glycerol-3-phosphate 3-phosphatidyltransferase
   CDP-1,2-dianteisoheptadecanoylglycerol (14-methyl-hexadecanoyl, anteiso-C17) + Glycerol 3-phosphate => CMP + proton + Phosphatidylglycerophosphate (14-methyl-hexadecanoyl, anteiso-C17)  (cytosol)
   Genes: g.26596.CDS.1964